Path2Models BMID000000142401: C5-Branched dibasic acid metabolism
Organism: Staphylococcus pseudintermedius (strain ED99)
6 reactions and 8 genes.
The model assigns no subsystems; reactions are grouped by the KEGG pathway of their KEGG reaction, so a group may be only a fragment of its pathway. Arrows are two-way because the pipeline did not curate directions.

reaction | equation | compartment | EC | gene rule | PMID
R03898 | H2O + citraconate(2-) ⇌ D-erythro-3-methylmalate(2-) | intracellular | 4.2.1.35 | SPSE_0769 or SPSE_0770 | -
(2R,3S)-3-methylmalate:NAD+ oxidoreductase | NADH(2-) + CO(2) + 2-oxobutanoate ⇌ D-erythro-3-methylmalate(2-) + NAD(+) | intracellular | 1.1.1.85, 1.1.1.n5 | SPSE_0771 | -
(R)-2-Methylmalate hydro-lyase | H2O + citraconate(2-) ⇌ D-citramalate(2-) | intracellular | 4.2.1.35 | SPSE_0769 or SPSE_0770 | -
pyruvate:pyruvate acetaldehydetransferase (decarboxylating) | H(+) + 2 pyruvate ⇌ CO(2) + 2-acetyllactate | intracellular | 2.2.1.6, 4.1.3.18 | SPSE_0774 or SPSE_0775 | -
2-Acetolactate carboxy-lyase | H(+) + 2-acetyllactate ⇌ CO(2) + (R)-acetoin | intracellular | 4.1.1.5 | SPSE_2236 | -
Itaconate:CoA ligase (ADP-forming) | CoA + itaconate(2-) + ATP ⇌ itaconyl-CoA(5-) + ADP + phosphate | intracellular | 6.2.1.5 | SPSE_1534 or SPSE_1535 | -